blankName (QuantitativeBiology/ai-hackathon-humangem): Folate metabolism
Organism: Homo sapiens
64 reactions and 18 genes.

1. 5,6,7,8-tetrahydrobiopterin:NAD+ oxidoreductase (MAR03925), EC 1.5.1.34
   dihydrobiopterin + H+ + NADH ⇌ NAD+ + tetrahydrobiopterin  (cytosol)
   Genes: QDPR
   Evidence: PMID 7317032

2. dihydrofolate:NAD+ oxidoreductase (MAR04654), EC 1.5.1.3
   folate + NADH ⇌ dihydrofolate + NAD+  (cytosol)
   Genes: DHFR2 or DHFR
   Evidence: PMID 15153070, 1631094, 6882460

3. 5,6,7,8-tetrahydrofolate:NAD+ oxidoreductase (MAR04332), EC 1.5.1.3
   dihydrofolate + H+ + NADH ⇌ NAD+ + THF  (cytosol)
   Genes: DHFR2 or DHFR
   Evidence: PMID 15153070, 1631094, 6882460

4. MAR03972
   formaldehyde + THF → 5,10-methylene-THF + H2O  (cytosol)

5. 5,10-methylenetetrahydrofolate:NADP+ oxidoreductase (MAR04442), EC 1.5.1.5
   5,10-methenyl-THF + NADPH ⇌ 5,10-methylene-THF + NADP+  (cytosol)
   Genes: MTHFD1
   Evidence: PMID 12937168, 14597174, 15033905, 16171773, 23838, 3053686, 8218174

6. 5-methyltetrahydrofolate:NADP+ oxidoreductase (MAR04446), EC 1.5.1.20
   5,10-methylene-THF + 2 H+ + NADPH → 5-methyl-THF + NADP+  (cytosol)
   Genes: MTHFR
   Evidence: PMID 7920641

7. 5-methyltetrahydrofolate:NAD+ oxidoreductase (MAR04448), EC 1.5.1.20
   5,10-methylene-THF + 2 H+ + NADH → 5-methyl-THF + NAD+  (cytosol)
   Genes: MTHFR
   Evidence: PMID 1119805, 2383427

8. 5,10-methylenetetrahydrofolate:NAD+ oxidoreductase (MAR08144), EC 1.5.1.5
   5,10-methenyl-THF + NADH ⇌ 5,10-methylene-THF + NAD+  (cytosol)
   Genes: MTHFD1

9. 5,6,7,8-tetrahydrofolate:NADP+ oxidoreductase (MAR04333), EC 1.5.1.3
   dihydrofolate + H+ + NADPH ⇌ NADP+ + THF  (cytosol)
   Genes: DHFR2 or DHFR
   Evidence: PMID 15153070, 16171773, 1631094, 6882460, 962851

10. Formate:tetrahydrofolate ligase (ADP-forming) (MAR04338), EC 3.5.4.9, 6.3.4.3
   ATP + formate + THF → 10-formyl-THF + ADP + Pi  (cytosol)
   Genes: MTHFD1
   Evidence: PMID 12024029, 16171773, 3053686

11. 10-formyltetrahydrofolate:NADP+ oxidoreductase (MAR04336), EC 1.5.1.6
   10-formyl-THF + H2O + NADP+ → CO2 + H+ + NADPH + THF  (cytosol)
   Genes: ALDH1L2 or ALDH1L1
   Evidence: PMID 10204077, 12065246, 2733692, 3196754

12. MAR08108, EC 6.3.2.17
   4 ATP + 4 glutamate + THF → 4 ADP + 4 H+ + pentaglutamyl-folate(THF) + 4 Pi  (cytosol)
   Genes: FPGS

13. MAR08109, EC 6.3.2.17
   ATP + glutamate + pentaglutamyl-folate(THF) → ADP + H+ + hexaglutamyl-folate(THF) + Pi  (cytosol)
   Genes: FPGS

14. MAR08110, EC 6.3.2.17
   ATP + glutamate + hexaglutamyl-folate(THF) → ADP + H+ + heptaglutamyl-folate(THF) + Pi  (cytosol)
   Genes: FPGS

15. 5,10-Methenyltetrahydrofolate 5-hydrolase (decyclizing) (MAR04503), EC 3.5.4.9
   10-formyl-THF + H+ ⇌ 5,10-methenyl-THF + H2O  (cytosol)
   Genes: MTHFD1
   Evidence: PMID 12937168, 16171773, 3053686

16. 5-Formiminotetrahydrofolate ammonia-lyase (cyclizing) (MAR03929), EC 4.3.1.4
   5,10-methenyl-THF + NH3 ⇌ 5-formiminotetrahydrofolate + H+  (cytosol)
   Genes: FTCD
   Evidence: PMID 10673422, 10773664, 14697341, 15272307, 7050870

17. 10-Formyltetrahydrofolate:L-glutamate ligase (ADP-forming) (MAR07908), EC 6.3.2.17
   10-formyl-THF + 4 ATP + 4 glutamate → 10-formyl-THF-glu(5) + 4 ADP + 4 H+ + 4 Pi  (cytosol)
   Genes: FPGS

18. MAR07910, EC 6.3.2.17
   10-formyl-THF-glu(5) + ATP + glutamate → 10-formyl-THF-glu(6) + ADP + H+ + Pi  (cytosol)
   Genes: FPGS

19. MAR07912, EC 6.3.2.17
   10-formyl-THF-glu(6) + ATP + glutamate → 10-formyl-THF-glu(7) + ADP + H+ + Pi  (cytosol)
   Genes: FPGS

20. dihydrofolate:NADP+ oxidoreductase (MAR04655), EC 1.5.1.3
   folate + NADPH ⇌ dihydrofolate + NADP+  (cytosol)
   Genes: DHFR2 or DHFR
   Evidence: PMID 15153070, 16171773, 1631094, 4396284, 6882460, 962851

21. MAR08105, EC 6.3.2.17
   4 ATP + dihydrofolate + 4 glutamate → 4 ADP + 4 H+ + pentaglutamyl-folate(DHF) + 4 Pi  (cytosol)
   Genes: FPGS

22. MAR08106, EC 6.3.2.17
   ATP + glutamate + pentaglutamyl-folate(DHF) → ADP + H+ + hexaglutamyl-folate(DHF) + Pi  (cytosol)
   Genes: FPGS

23. MAR08107, EC 6.3.2.17
   ATP + glutamate + hexaglutamyl-folate(DHF) → ADP + H+ + heptaglutamyl-folate(DHF) + Pi  (cytosol)
   Genes: FPGS

24. dihydrofolate:NADP+ oxidoreductase (MAR04656), EC 1.5.1.3
   folate + NADPH → dihydrofolate + NADP+  (mitochondria)
   Genes: DHFR2 or DHFR
   Evidence: PMID 15153070, 16171773, 1631094, 4396284, 6882460, 962851

25. 5,6,7,8-tetrahydrofolate:NADP+ oxidoreductase (MAR04335), EC 1.5.1.3
   dihydrofolate + H+ + NADPH ⇌ NADP+ + THF  (mitochondria)
   Genes: DHFR2 or DHFR
   Evidence: PMID 15153070, 16171773, 1631094, 6882460, 962851

26. Formate:tetrahydrofolate ligase (ADP-forming) (MAR04340), EC 3.5.4.9, 6.3.4.3
   ATP + formate + THF → 10-formyl-THF + ADP + Pi  (mitochondria)
   Genes: MTHFD2 or MTHFD1L or MTHFD2L
   Evidence: PMID 12024029, 16171773, 3053686

27. 5,10-Methenyltetrahydrofolate 5-hydrolase (decyclizing) (MAR04505), EC 3.5.4.9
   10-formyl-THF + H+ ⇌ 5,10-methenyl-THF + H2O  (mitochondria)
   Genes: MTHFD2 or MTHFD1L or MTHFD2L
   Evidence: PMID 12937168, 16171773, 3053686

28. 5,10-methylenetetrahydrofolate:NAD+ oxidoreductase (MAR04440), EC 1.5.1.15
   5,10-methenyl-THF + NADH ⇌ 5,10-methylene-THF + NAD+  (mitochondria)
   Genes: MTHFD2 or MTHFD2L
   Evidence: PMID 12024029, 1392622, 16171773, 3258307, 8218174

29. 5,10-methylenetetrahydrofolate:NADP+ oxidoreductase (MAR04444), EC 1.5.1.5
   5,10-methenyl-THF + NADPH ⇌ 5,10-methylene-THF + NADP+  (mitochondria)
   Genes: MTHFD2 or MTHFD1 or MTHFD1L
   Evidence: PMID 12937168, 14597174, 15033905, 16171773, 23838, 3053686, 8218174

30. MAR04665, EC 2.1.2.10
   5,10-methenyl-THF + H2O → 5-formyl-THF + H+  (mitochondria)
   Genes: SHMT2
   Evidence: PMID 11087421

31. 5-Formyltetrahydrofolate cyclo-ligase (ADP-forming) (MAR04666), EC 6.3.3.2
   5-formyl-THF + ATP → 5,10-methenyl-THF + ADP + Pi  (mitochondria)
   Genes: MTHFS
   Evidence: PMID 12207015, 12764149, 8522195

32. 10-Formyltetrahydrofolate:L-glutamate ligase (ADP-forming) (MAR07909), EC 6.3.2.17
   10-formyl-THF + 4 ATP + 4 glutamate → 10-formyl-THF-glu(5) + 4 ADP + 4 H+ + 4 Pi  (mitochondria)
   Genes: FPGS

33. MAR07911, EC 6.3.2.17
   10-formyl-THF-glu(5) + ATP + glutamate → 10-formyl-THF-glu(6) + ADP + H+ + Pi  (mitochondria)
   Genes: FPGS

34. MAR07913, EC 6.3.2.17
   10-formyl-THF-glu(6) + ATP + glutamate → 10-formyl-THF-glu(7) + ADP + H+ + Pi  (mitochondria)
   Genes: FPGS

35. MAR08115, EC 6.3.2.17
   4 ATP + 4 glutamate + THF → 4 ADP + 4 H+ + pentaglutamyl-folate(THF) + 4 Pi  (mitochondria)
   Genes: FPGS

36. MAR08116, EC 6.3.2.17
   ATP + glutamate + pentaglutamyl-folate(THF) → ADP + H+ + hexaglutamyl-folate(THF) + Pi  (mitochondria)
   Genes: FPGS

37. MAR08117, EC 6.3.2.17
   ATP + glutamate + hexaglutamyl-folate(THF) → ADP + H+ + heptaglutamyl-folate(THF) + Pi  (mitochondria)
   Genes: FPGS

38. MAR08112, EC 6.3.2.17
   4 ATP + dihydrofolate + 4 glutamate → 4 ADP + 4 H+ + pentaglutamyl-folate(DHF) + 4 Pi  (mitochondria)
   Genes: FPGS

39. MAR08113, EC 6.3.2.17
   ATP + glutamate + pentaglutamyl-folate(DHF) → ADP + H+ + hexaglutamyl-folate(DHF) + Pi  (mitochondria)
   Genes: FPGS

40. MAR08114, EC 6.3.2.17
   ATP + glutamate + hexaglutamyl-folate(DHF) → ADP + H+ + heptaglutamyl-folate(DHF) + Pi  (mitochondria)
   Genes: FPGS

41. 5-Formyltetrahydrofolate:L-glutamate N-formiminotransferase (MAR09726), EC 2.1.2.5
   5-formyl-THF + glutamate → H+ + THF + N-formyl-L-glutamate  (cytosol)
   Genes: FTCD

42. GTP 3',8-cyclase [(8S)-3',8-cyclo-7,8-dihydroguanosine 5'-triphosphate-forming] (MAR07145), EC 4.1.99.18
   GTP + H2O → cPMP + PPi  (cytosol)
   Genes: MOCS1

43. thiocarboxylated molybdopterin synthase:cyclic pyranopterin phosphate sulfurtransferase (MAR07146)
   cPMP + 7 H+ + 8 NADPH + 2 PAPS → 8 H2O + molybdopterin + 8 NADP+ + 2 PAP  (cytosol)
   Genes: MOCS2

44. ATP:molybdopterin adenylyltransferase (MAR07147), EC 2.7.7.75
   ATP + H+ + molybdopterin → adenylated molybdopterin + PPi  (cytosol)
   Genes: GPHN

45. MAR07922, EC 3.4.19.9
   10-formyl-THF-glu(7) + H2O → 10-formyl-THF-glu(6) + glutamate  (extracellular)
   Genes: GGH

46. MAR07921, EC 3.4.19.9
   10-formyl-THF-glu(6) + H2O → 10-formyl-THF-glu(5) + glutamate  (extracellular)
   Genes: GGH

47. MAR07920, EC 3.4.19.9
   10-formyl-THF-glu(5) + 4 H2O → 10-formyl-THF + 4 glutamate  (extracellular)
   Genes: GGH

48. MAR07925, EC 3.4.19.9
   10-formyl-THF-glu(7) + H2O → 10-formyl-THF-glu(6) + glutamate  (lysosome)
   Genes: GGH

49. MAR07919, EC 3.4.19.9
   10-formyl-THF-glu(6) + H2O → 10-formyl-THF-glu(5) + glutamate  (lysosome)
   Genes: GGH

50. MAR07916, EC 3.4.19.9
   10-formyl-THF-glu(5) + 4 H2O → 10-formyl-THF + 4 glutamate  (lysosome)
   Genes: GGH

51. MAR08139, EC 3.4.19.9
   H2O + heptaglutamyl-folate(DHF) → glutamate + hexaglutamyl-folate(DHF)  (extracellular)
   Genes: GGH

52. MAR08135, EC 3.4.19.9
   H2O + hexaglutamyl-folate(DHF) → glutamate + pentaglutamyl-folate(DHF)  (extracellular)
   Genes: GGH

53. MAR08129, EC 3.4.19.9
   4 H2O + pentaglutamyl-folate(DHF) → dihydrofolate + 4 glutamate  (extracellular)
   Genes: GGH

54. MAR08140, EC 3.4.19.9
   H2O + heptaglutamyl-folate(DHF) → glutamate + hexaglutamyl-folate(DHF)  (lysosome)
   Genes: GGH

55. MAR08136, EC 3.4.19.9
   H2O + hexaglutamyl-folate(DHF) → glutamate + pentaglutamyl-folate(DHF)  (lysosome)
   Genes: GGH

56. MAR08130, EC 3.4.19.9
   4 H2O + pentaglutamyl-folate(DHF) → dihydrofolate + 4 glutamate  (lysosome)
   Genes: GGH

57. MAR08141, EC 3.4.19.9
   H2O + heptaglutamyl-folate(THF) → glutamate + hexaglutamyl-folate(THF)  (extracellular)
   Genes: GGH

58. MAR08137, EC 3.4.19.9
   H2O + hexaglutamyl-folate(THF) → glutamate + pentaglutamyl-folate(THF)  (extracellular)
   Genes: GGH

59. tetrahydropteroyl-poly-gamma-glutamate gamma-glutamylhydrolase (MAR08132), EC 3.4.19.9
   4 H2O + pentaglutamyl-folate(THF) → 4 glutamate + THF  (extracellular)
   Genes: GGH

60. MAR08142, EC 3.4.19.9
   H2O + heptaglutamyl-folate(THF) → glutamate + hexaglutamyl-folate(THF)  (lysosome)
   Genes: GGH

61. MAR08138, EC 3.4.19.9
   H2O + hexaglutamyl-folate(THF) → glutamate + pentaglutamyl-folate(THF)  (lysosome)
   Genes: GGH

62. tetrahydropteroyl-poly-gamma-glutamate gamma-glutamylhydrolase (MAR08133), EC 3.4.19.9
   4 H2O + pentaglutamyl-folate(THF) → 4 glutamate + THF  (lysosome)
   Genes: GGH

63. 5-Formyltetrahydrofolate cyclo-ligase (ADP-forming) (MAR08143), EC 6.3.3.2
   5-formyl-THF + ATP → 5,10-methenyl-THF + ADP + Pi  (cytosol)
   Genes: MTHFS

64. formate:NAD+ oxidoreductase (MAR08758), EC 1.5.1.6
   formate + NAD+ → CO2 + NADH  (cytosol)
   Genes: ALDH1L2 or ALDH1L1